EMBL GEMs Burkholderia cepacia ATCC 25416 UCB 717: Reactions with no subsystem
Organism: Burkholderia cepacia ATCC 25416 UCB 717
27 reactions and 21 genes.

1. Alcohol dehydrogenase (propanol), EC 1.1.1.202
   NAD+ + 1-Propanol ⇌ H+ + NADH + Propanal  (cytosol)
   Genes: WP_027791194.1

2. 4 carboxymuconolactone decarboxylase, EC 4.1.1.44
   4-Carboxymuconolactone → CO2 + H+ + 5-Oxo-4,5-dihydrofuran-2-acetate  (cytosol)
   Genes: WP_011548518.1

3. CYSS2, EC 2.5.1.47
   O-Acetyl-L-serine + Thiosulfate → Acetate + S-Sulfo-L-cysteine  (cytosol)
   Genes: WP_027788056.1

4. SCYSSL
   2 Reduced glutathione + S-Sulfo-L-cysteine ⇌ L-Cysteine + Oxidized glutathione + H+ + Sulfite  (cytosol)

5. Biomass reaction
   0.000215957 10-Formyltetrahydrofolate + 0.497466 L-Alanine + 0.000215957 S-Adenosyl-L-methionine + 0.286451 L-Arginine + 0.233442 L-Asparagine + 0.233442 L-Aspartate + 52.4155 ATP + 0.00504062 Calcium + 0.00504062 Chloride + 0.000557809 CoA + 9.68419e-05 Co2+ + 0.129292 CTP + 0.000686609 Cu2+ + 0.0886878 L-Cysteine + 0.0253397 DATP + 0.0261638 DCTP + 0.0261638 DGTP + 0.0253397 DTTP + 0.000215957 FAD + 0.00650293 Fe2+ + 0.00756142 Fe3+ + 0.254849 L-Glutamine + 0.254849 L-Glutamate + 0.59329 Glycine + 0.208303 GTP + 47.0666 H2O + 0.0917461 L-Histidine + 0.281354 L-Isoleucine + 0.189029 Potassium + 0.436303 L-Leucine + 0.332324 L-Lysine + 0.148832 L-Methionine + 0.00840103 Magnesium + 0.000215957 5,10-Methylenetetrahydrofolate + 0.000669178 Mn2+ + 9.68419e-05 Menaquinol 8 + 0.00177318 NAD+ + 0.000432883 NADP+ + 0.179414 L-Phenylalanine + 0.214074 L-Proline + 0.000215957 Pyridoxal 5'-phosphate + 0.000215957 Riboflavin + 0.208977 L-Serine + 0.004201 Sulfate + 0.000215957 5,6,7,8-Tetrahydrofolate + 0.000215957 Thiamine diphosphate + 0.245675 L-Threonine + 0.0550478 L-Tryptophan + 0.133541 L-Tyrosine + 0.0968419 Undecaprenyl-diphospho-N-acetylmuramoyl-(N-acetylglucosamine)-L-ala-D-glu-meso-2,6-diaminopimeloyl-D-ala-D-ala + 0.139553 UTP + 0.409798 L-Valine + 0.000330231 Zinc → 52.2462 ADP + 52.2462 H+ + 52.242 Phosphate + 0.749462 Diphosphate  (cytosol)

6. 3 hydroxyacyl CoA dehydratase  3 hydroxydodecanoyl CoA
   (S)-3-Hydroxydodecanoyl-CoA ⇌ H2O + Trans Dodec 2 enoyl CoA  (cytosol)
   Genes: WP_027789613.1

7. NAD(P)H-flavin oxidoreductase, EC 1.5.1.39
   Reduced FMN + NADP+ → FMN + H+ + NADPH  (cytosol)
   Genes: WP_011353625.1

8. Glutaredoxin reductase, EC 1.8.4.2
   Glutaredoxin (oxidized) + 2 Reduced glutathione → Glutaredoxin (reduced) + Oxidized glutathione  (cytosol)
   Genes: grxD [WP_021161789_1] or grxC [WP_021164237_1]

9. Glutathione peroxidase
   Oxidized glutathione + 2 H2O ⇌ 2 Reduced glutathione + Hydrogen peroxide  (extracellular space)
   Genes: BURCE16_RS11050 [WP_027787077_1]

10. 3 hydroxyacyl CoA dehydrogenase  acetoacetyl CoA
   Acetoacetyl-CoA + H+ + NADH ⇌ NAD+ + S 3 Hydroxybutyryl CoA  (cytosol)
   Genes: BURCE16_RS14810 [WP_021158421_1] or WP_027792377.1

11. 3 hydroxyacyl CoA dehydratase  3 hydroxybutanoyl CoA
   S 3 Hydroxybutyryl CoA ⇌ Crotonoyl-CoA + H2O  (cytosol)
   Genes: WP_027789613.1

12. 3-ketoacyl-CoA thiolase, EC 2.3.1.9
   3-Oxohexanoyl-CoA + CoA → Acetyl-CoA + Butanoyl-CoA  (cytosol)
   Genes: WP_027791727.1 or BURCE16_RS35580 [WP_027792243_1] or WP_027792268.1

13. Hydroxymethylglutaryl CoA synthase (ir), EC 2.3.3.10
   Acetoacetyl-CoA + Acetyl-CoA + H2O → CoA + H+ + Hydroxymethylglutaryl CoA  (cytosol)

14. 3-ketoacyl-CoA thiolase, EC 2.3.1.9
   3-Oxooctanoyl-CoA + CoA → Acetyl-CoA + Hexanoyl-CoA (n-C6:0CoA)  (cytosol)
   Genes: WP_027791727.1 or WP_027792268.1

15. 3-ketoacyl-CoA thiolase, EC 2.3.1.9
   3-Oxodecanoyl-CoA + CoA → Acetyl-CoA + Octanoyl-CoA (n-C8:0CoA)  (cytosol)
   Genes: WP_027791727.1 or WP_027792268.1

16. 3-ketoacyl-CoA thiolase, EC 2.3.1.9
   3-Oxododecanoyl-CoA + CoA → Acetyl-CoA + Decanoyl-CoA (n-C10:0CoA)  (cytosol)
   Genes: WP_027791727.1 or WP_027792268.1

17. 3-ketoacyl-CoA thiolase, EC 2.3.1.9
   3-Oxotetradecanoyl-CoA + CoA → Acetyl-CoA + Dodecanoyl-CoA (n-C12:0CoA)  (cytosol)
   Genes: WP_027791727.1 or WP_027792268.1

18. 3-ketoacyl-CoA thiolase, EC 2.3.1.9
   3-Oxohexadecanoyl-CoA + CoA → Acetyl-CoA + Tetradecanoyl-CoA (n-C14:0CoA)  (cytosol)
   Genes: WP_027791727.1 or WP_027792268.1

19. NADH oxidase, EC 1.6.3.3
   H+ + NADH + O2 → Hydrogen peroxide + NAD+  (cytosol)
   Genes: WP_027788901.1 and WP_027791340.1

20. OP4ENH3, EC 4.2.1.80
   H2O + 2-Oxopent-4-enoate → 4-Hydroxy-2-oxopentanoate  (cytosol)
   Genes: WP_021159451.1

21. HOPNTAL3, EC 4.1.3.39
   4-Hydroxy-2-oxopentanoate → Acetaldehyde + Pyruvate  (cytosol)
   Genes: WP_027791712.1

22. Phosphoglycerate mutase, EC 5.4.2.12
   3-Phospho-D-glycerate ⇌ D-Glycerate 2-phosphate  (cytosol)
   Genes: WP_027788364.1

23. Succinyldiaminopimelate transaminase, EC 2.6.1.17
   L-Glutamate + N-Succinyl-2-L-amino-6-oxoheptanedioate → 2-Oxoglutarate + N-Succinyl-LL-2,6-diaminoheptanedioate  (cytosol)
   Genes: WP_027787970.1

24. Xylose isomerase, EC 5.3.1.5
   D-Fructose → D-Glucose  (cytosol)
   Genes: WP_027792866.1

25. Cystathionine g lyase
   H2O + L Cystathionine → 2-Oxobutanoate + L-Cysteine + Ammonium  (cytosol)
   Genes: WP_027790138.1

26. Cystathionine b lyase
   H2O + L Cystathionine → L-Homocysteine + Ammonium + Pyruvate  (cytosol)
   Genes: WP_027790138.1

27. Cystathionine b synthase
   L-Homocysteine + L-Serine → H2O + L Cystathionine  (cytosol)